Glutathione metabolism in Acinetobacter baumannii strain 470.1405
Subsystem of iCN718 strain model 470.1405, a genome-scale metabolic model of Acinetobacter baumannii strain 470.1405. It holds 5 reactions and 8 genes.

1. Alanyl aminopeptidase (cys-gly), EC 3.4.11.1, 3.4.11.2, 3.4.11.23
   Cys Gly C5H10N2O3S + H2O → L-Cysteine + Glycine  (cytosol)
   Genes: ABAYE3540 or ABAYE1469 or ABAYE1209

2. Gamma-glutamylcysteine synthetase, EC 6.3.2.2
   ATP C10H12N5O13P3 + L-Cysteine + L-Glutamate ⇌ ADP C10H12N5O10P2 + Gamma-L-Glutamyl-L-cysteine + H+ + Phosphate  (cytosol)
   Genes: ABAYE0116

3. Glutathione synthetase, EC 6.3.2.3
   ATP C10H12N5O13P3 + Gamma-L-Glutamyl-L-cysteine + Glycine ⇌ ADP C10H12N5O10P2 + Reduced glutathione + H+ + Phosphate  (cytosol)
   Genes: ABAYE0147

4. Glutathione peridoxase, EC 1.11.1.9
   2 Reduced glutathione + Hydrogen peroxide ⇌ Oxidized glutathione + 2 H2O  (cytosol)
   Genes: ABAYE2184 or ABAYE3713

5. Glutathione hydralase (periplasmic), EC 3.4.19, 3.4.19.13
   Reduced glutathione + H2O → Cys Gly C5H10N2O3S + L-Glutamate  (cytosol)
   Genes: ABAYE2905